One subsystem of KBase model GCF_001189295.1, a genome-scale metabolic model of Chondromyces crocatus: 13 reactions and 15 genes.
The model file names no subsystems; reactions are grouped by the subsystem or pathway that their identifiers have in BiGG, VMH, KEGG or MetaCyc, so a group may be only a fragment of its pathway.

- ATP + D-Ribose ⇌ ADP + H+ + ribose-5-phosphate in the cytosol. ATP:D-ribose 5-phosphotransferase (EC 2.7.1.15), encoded by CMC5_RS33275. KEGG R01051.
- ribose-5-phosphate ⇌ D-Ribulose5-phosphate in the cytosol. D-ribose-5-phosphate aldose-ketose-isomerase (EC 5.3.1.6), encoded by CMC5_RS15475. KEGG R01056.
- D-Ribulose5-phosphate ⇌ D-Xylulose5-phosphate in the cytosol. D-Ribulose-5-phosphate 3-epimerase (EC 5.1.3.1), encoded by CMC5_RS02835. KEGG R01529.
- Glyceraldehyde3-phosphate + Sedoheptulose7-phosphate ⇌ ribose-5-phosphate + D-Xylulose5-phosphate in the cytosol. Sedoheptulose-7-phosphate:D-glyceraldehyde-3-phosphate glycolaldehyde transferase (EC 2.2.1.1), encoded by CMC5_RS43045 and CMC5_RS24675. KEGG R01641.
- ATP + ribose-5-phosphate ⇌ AMP + H+ + PRPP in the cytosol. ATP:D-ribose-5-phosphate diphosphotransferase (EC 2.7.6.1), encoded by CMC5_RS34455 and CMC5_RS38375. KEGG R01049.
- deoxyribose-5-phosphate ⇌ Acetaldehyde + Glyceraldehyde3-phosphate in the cytosol. 2-deoxy-D-ribose-5-phosphate acetaldehyde-lyase (D-glyceraldehyde-3-phosphate-forming) (EC 4.1.2.4), encoded by CMC5_RS14890. KEGG R01066.
- Glyceraldehyde3-phosphate + Sedoheptulose7-phosphate ⇌ D-fructose-6-phosphate + D-Erythrose4-phosphate in the cytosol. sedoheptulose-7-phosphate:D-glyceraldehyde-3-phosphate glyceronetransferase (EC 2.2.1.2), encoded by CMC5_RS22610 and CMC5_RS00190. KEGG R08575.
- ADP + H+ + deoxyribose-5-phosphate ⇌ ATP + Thyminose in the cytosol. Deoxyribokinase (EC 2.7.1.15), encoded by CMC5_RS33275. KEGG R02750.
- NADP + beta-D-Glucose 6-phosphate ⇌ NADPH + H+ + 6-phospho-D-glucono-1-5-lactone in the cytosol. beta-D-Glucose-6-phosphate:NADP+ 1-oxoreductase (EC 1.1.1.49), encoded by CMC5_RS21630. KEGG R02736.
- H2O + 6-phospho-D-glucono-1-5-lactone → H+ + 6-Phospho-D-gluconate in the cytosol. 6-Phospho-D-glucono-1,5-lactone lactonohydrolase (EC 3.1.1.31), encoded by CMC5_RS21640. KEGG R02035.
- NADP + 6-Phospho-D-gluconate → NADPH + CO2 + D-Ribulose5-phosphate in the cytosol. 6-Phospho-D-gluconate:NADP+ 2-oxidoreductase (decarboxylating) (EC 1.1.1.351, 1.1.1.44), encoded by CMC5_RS21625. KEGG R01528.
- ATP + GLCN ⇌ ADP + H+ + 6-Phospho-D-gluconate in the cytosol. ATP:D-Gluconate 6-phosphotransferase (EC 2.7.1.12), encoded by CMC5_RS17780. KEGG R01737.
- H2O + Gluconolactone → H+ + GLCN in the cytosol. D-Glucono-1,5-lactone lactonohydrolase (EC 3.1.1.17), encoded by CMC5_RS29240. KEGG R01519.

Subsystem: Pentose phosphate pathway